Biosynthesis of various nucleotide sugars in an organism or community that the file does not name
Subsystem of Model Exported from COBRA Toolbox (emilpaulitz/PCM), a genome-scale metabolic model of an organism or community that the file does not name. It holds 3 reactions and 1 gene.

1. GTP:alpha-D-mannose-1-phosphate guanylyltransferase (R00885), EC 2.7.7.13
   Guanosine triphosphate + H+, proton + D-Mannose 1-phosphate -> Diphosphate, Pyrophosphate + GDP-mannose  (chloroplast)
   Note: Imported from aragem model, gpr from Uniprot

2. GDP-alpha-D-mannose 4,6-hydro-lyase (GDP-4-dehydro-alpha-D-rhamnose-forming); (R00888), EC 4.2.1.47
   GDP-mannose -> H2O, water + GDP-4-dehydro-6-deoxy-D-mannose  (chloroplast)
   Genes: At5g66280
   Note: Evidence and GPR from Uniprot or BRENDA

3. GDP-L-fucose:NADP+ 4-oxidoreductase (3,5-epimerizing) (R05692), EC 1.1.1.271
   NADPH + H+, proton + GDP-4-dehydro-6-deoxy-D-mannose -> NADP+ + GDP-L-fucose  (chloroplast)
   Note: Imported from aragem model, gpr from Uniprot